Transport, Mitochondrial in Komagataella pastoris
Subsystem of Pichia pastoris GEM model (genmnz/ashry), a genome-scale metabolic model of Komagataella pastoris. It holds 153 reactions.

- Average acyl-CoA [cytosol] <=> Average acyl-CoA [mitochondria]. Average fatty acyl-CoA transport into mitochondria, no gene assigned.
- Average fatty acid [cytosol] <=> Average fatty acid [mitochondria]. Average fatty acid transport into mitochondria, no gene assigned.
- Cardiolipin, yeast-specific [mitochondria] <=> Cardiolipin, yeast-specific [cytosol]. Cardiolipin transport to cytosol for phospholipid composition, no gene assigned.
- 3-Carboxy-4-methyl-2-oxopentanoate [cytosol] <=> 3-Carboxy-4-methyl-2-oxopentanoate [mitochondria]. 3-Carboxy-4-methyl-2-oxopentanoate transport, diffusion, mitochondrial, no gene assigned.
- 4-Aminobutanal [cytosol] <=> 4-Aminobutanal [mitochondria]. 4-aminobutanal mitochondrial transport via diffusion, no gene assigned.
- 4-Aminobutanoate [cytosol] <=> 4-Aminobutanoate [mitochondria]. 4-aminobutanoate mitochondrial transport via diffusion, no gene assigned.
- 4-Hydroxy-2-oxoglutarate [cytosol] <=> 4-Hydroxy-2-oxoglutarate [mitochondria]. 4-hydroxy-2-oxoglutarate mitochondrial transport via diffusion, no gene assigned.
- trans-4-Hydroxy-L-proline [cytosol] <=> trans-4-Hydroxy-L-proline [mitochondria]. trans-4-hydroxy-L-proline mitochondrial transport via diffusion, no gene assigned.
- Adenine [cytosol] <=> Adenine [mitochondria]. adenine reversible transport, mitochondria, no gene assigned.
- H+ [cytosol] + L-Arginine [cytosol] <=> H+ [mitochondria] + L-Arginine [mitochondria]. arginine mitochondrial transport via proton symport, no gene assigned.
- H+ [cytosol] + L-Asparagine [cytosol] <=> H+ [mitochondria] + L-Asparagine [mitochondria]. asparagine mitochondrial transport via proton transport, no gene assigned.
- L-Asparagine [cytosol] <=> L-Asparagine [mitochondria]. L-asparagine transport, mitochondrial, no gene assigned.
- L-erythro-4-Hydroxyglutamate [cytosol] <=> L-erythro-4-Hydroxyglutamate [mitochondria]. L-erythro-4-hydroxyglutamate mitochondrial transport via diffusion, no gene assigned.
- D-Erythrose 4-phosphate [cytosol] <=> D-Erythrose 4-phosphate [mitochondria]. D-erythrose 4-phosphate mtiochondrial transport via diffusion, no gene assigned.
- Formate [mitochondria] => Formate [cytosol]. Formate transport, nuclear, no gene assigned.
- H+ [cytosol] + Guanosine [cytosol] <=> H+ [mitochondria] + Guanosine [mitochondria]. guanosine facilated transport in mitochondria, no gene assigned.
- Guanine [cytosol] <=> Guanine [mitochondria]. guanine mitochondrial transport via diffusion, no gene assigned.
- Indole-3-acetate [cytosol] <=> Indole-3-acetate [mitochondria]. indole-3-acetate mitochondrial transport via diffusion, no gene assigned.
- H+ [cytosol] + L-Lactate [cytosol] <=> H+ [mitochondria] + L-Lactate [mitochondria]. L-lactate transport, mitochondrial, no gene assigned.
- H+ [cytosol] + L-Lysine [cytosol] <=> H+ [mitochondria] + L-Lysine [mitochondria]. Lysine mitochondrial transport via proton symport, no gene assigned.
- H+ [cytosol] + L-Histidine [cytosol] <=> H+ [mitochondria] + L-Histidine [mitochondria]. histidine mitochondrial transport via proton symport, no gene assigned.
- H+ [cytosol] + Nicotinamide D-ribonucleotide [cytosol] <=> H+ [mitochondria] + Nicotinamide D-ribonucleotide [mitochondria]. NMN mitochondrial transport via proton symport, no gene assigned.
- Pantetheine 4'-phosphate [cytosol] <=> Pantetheine 4'-phosphate [mitochondria]. panthetheine 4'-phosphate reversible mitochondrial transport, no gene assigned.
- Adenosine 3',5'-bisphosphate [cytosol] <=> Adenosine 3',5'-bisphosphate [mitochondria]. Adenosine 3',5'-bisphosphate mitochondrial transport, no gene assigned.
- H+ [mitochondria] + L-Phenylalanine [mitochondria] <=> H+ [cytosol] + L-Phenylalanine [cytosol]. Phenylalanine mitochondrial transport via proton symport, no gene assigned.
- 5-Phospho-alpha-D-ribose 1-diphosphate [cytosol] <=> 5-Phospho-alpha-D-ribose 1-diphosphate [mitochondria]. PRPP reversible transport, mitochondrial, no gene assigned.
- Quinolinate [cytosol] <=> Quinolinate [mitochondria]. Quinolinate reversible mitochondrial transport, no gene assigned.
- Riboflavin [cytosol] <=> Riboflavin [mitochondria]. Riboflavin reversible mitochondrial transport, no gene assigned.
- H+ [cytosol] + L-Tryptophan [cytosol] <=> H+ [mitochondria] + L-Tryptophan [mitochondria]. tryptophan mitochondrial transport via proton symport, no gene assigned.
- L-Tryptophan [cytosol] <=> L-Tryptophan [mitochondria]. L-tryptophan transport, no gene assigned.
- Farnesyl diphosphate [cytosol] <=> Farnesyl diphosphate [mitochondria]. Farnesyl diphosphate transport into mitochondria, no gene assigned.
- 2-Dehydro-3-deoxy-D-arabino-heptonate 7-phosphate [cytosol] <=> 2-Dehydro-3-deoxy-D-arabino-heptonate 7-phosphate [mitochondria]. 2-Dehydro-3-deoxy-D-arabino-heptonate7-phohsphate mitochondrial transport via diffusion, no gene assigned.
- 2-Oxoadipate [mitochondria] => 2-Oxoadipate [cytosol]. 2-oxoadipate transport out of mitochondria via diffusion, no gene assigned.
- 2-Oxoglutarate [cytosol] + 2-Oxoadipate [mitochondria] <=> 2-Oxoglutarate [mitochondria] + 2-Oxoadipate [cytosol]. 2-oxoadipate shuttle (cytosol/mitochondria), no gene assigned.
- 2-Oxoglutarate [mitochondria] + Oxaloglutarate [cytosol] <=> 2-Oxoglutarate [cytosol] + Oxaloglutarate [mitochondria]. 2-oxodicarboylate transporter, mitochondrial, no gene assigned.
- L-Malate [cytosol] + 2-Oxoglutarate [mitochondria] <=> 2-Oxoglutarate [cytosol] + L-Malate [mitochondria]. alpha-ketoglutarate/malate transporter, no gene assigned.
- L-Malate [cytosol] + Succinate [mitochondria] <=> L-Malate [mitochondria] + Succinate [cytosol]. malate/succinate mitochondrial shuttle, no gene assigned.
- L-Malate [mitochondria] + Citrate [cytosol] <=> L-Malate [cytosol] + Citrate [mitochondria]. citrate transport, mitochondrial, no gene assigned.
- Citrate [cytosol] + Phosphoenolpyruvate [mitochondria] <=> Phosphoenolpyruvate [cytosol] + Citrate [mitochondria]. citrate transport, mitochondrial, no gene assigned.
- Isocitrate [mitochondria] + Citrate [cytosol] <=> Isocitrate [cytosol] + Citrate [mitochondria]. citrate transport, mitochondrial, no gene assigned.
- Phosphate [mitochondria] + L-Malate [cytosol] <=> Phosphate [cytosol] + L-Malate [mitochondria]. malate transport, mitochondrial, no gene assigned.
- Phosphate [mitochondria] + Succinate [cytosol] <=> Phosphate [cytosol] + Succinate [mitochondria]. succinate transport, mitochondrial, no gene assigned.
- Fumarate [mitochondria] + Succinate [cytosol] <=> Succinate [mitochondria] + Fumarate [cytosol]. succinate-fumarate transport, mitochondrial, no gene assigned.
- FADH2 [mitochondria] + Fumarate [cytosol] => FAD [mitochondria] + Succinate [cytosol]. fumarate reductase, cytosolic/mitochondrial (EC 1.3.99.1), no gene assigned.
- H+ [cytosol] + 3-(4-Hydroxyphenyl)pyruvate [cytosol] <=> H+ [mitochondria] + 3-(4-Hydroxyphenyl)pyruvate [mitochondria]. 3-(4-hydroxyphenyl)pyruvate mitochondrial transport via proton symport, no gene assigned.
- 3-Hexaprenyl-4-hydroxybenzoate [cytosol] <=> 3-Hexaprenyl-4-hydroxybenzoate [mitochondria]. 3-Octaprenyl-4-hydroxybenzoate mitochondrial transport, no gene assigned.
- 4-Aminobenzoate [cytosol] <=> 4-Aminobenzoate [mitochondria]. 4-Aminobenzoate mitochondrial transport via diffusion, no gene assigned.
- O-Acetylcarnitine [cytosol] => O-Acetylcarnitine [mitochondria]. O-acetylcarnintine transport into mitochondria via diffusion, no gene assigned.
- Carnitine [mitochondria] + O-Acetylcarnitine [cytosol] <=> O-Acetylcarnitine [mitochondria] + Carnitine [cytosol]. carnithine-acetylcarnithine carrier, mitochondrial, no gene assigned.
- ADP [cytosol] + ATP [mitochondria] => ATP [cytosol] + ADP [mitochondria]. ADP/ATP transporter, mitochondrial, no gene assigned.
- Carnitine [mitochondria] => Carnitine [cytosol]. L-carnitine transport out of mitochondria via diffusion, no gene assigned.
- Dihydroneopterin [cytosol] <=> Dihydroneopterin [mitochondria]. dhnpt mitochondrial transport (EC 5.1.99.), no gene assigned.
- Dihydropteroate [cytosol] <=> Dihydropteroate [mitochondria]. Dihydropteroate mitochondrial transport via diffusion, no gene assigned.
- H+ [cytosol] + D-Lactate [cytosol] <=> H+ [mitochondria] + D-Lactate [mitochondria]. D-lactate transport, mitochondrial, no gene assigned.
- Pyruvate [mitochondria] + D-Lactate [cytosol] <=> Pyruvate [cytosol] + D-Lactate [mitochondria]. D-lactate/pyruvate antiport, mitochondrial, no gene assigned.
- H+ [cytosol] + Pyruvate [cytosol] <=> H+ [mitochondria] + Pyruvate [mitochondria]. pyruvate mitochondrial transport via proton symport, no gene assigned.
- Glycolaldehyde [cytosol] <=> Glycolaldehyde [mitochondria]. glycoaldehyde mitochondrial transport, no gene assigned.
- Indole-3-acetaldehyde [cytosol] <=> Indole-3-acetaldehyde [mitochondria]. indole-3-acetaldehyde mitochondrial transport via diffusion, no gene assigned.
- (R)-Pantoate [cytosol] <=> (R)-Pantoate [mitochondria]. pantothenate mitochondrial transport, no gene assigned.
- Phosphatidate, yeast-specific [cytosol] <=> Phosphatidate, yeast-specific [mitochondria]. phosphatidate reversible transport, mitochondrial, yeast-specific, no gene assigned.
- H+ [cytosol] + Phosphate [cytosol] <=> H+ [mitochondria] + Phosphate [mitochondria]. phosphate transporter, mitochondrial, no gene assigned.
- 2-Methylbutanal [cytosol] <=> 2-Methylbutanal [mitochondria]. 2-Methylbutanal transport (mitochondrial), no gene assigned.
- 2-methyl-1-butanol [cytosol] <=> 2-methyl-1-butanol [mitochondria]. 2-methyl-1-butanol transport (mitochondrial), no gene assigned.
- 2-methylpropanal [cytosol] <=> 2-methylpropanal [mitochondria]. 2-methylpropanal transport (mitochondrial), no gene assigned.
- 3-Hexaprenyl-4,5-dihydroxybenzoate [cytosol] <=> 3-Hexaprenyl-4,5-dihydroxybenzoate [mitochondria]. 3-Hexaprenyl-4,5-dihydroxybenzoate transport, mitochondrial, no gene assigned.
- 3-Methylbutanal [cytosol] <=> 3-Methylbutanal [mitochondria]. 3-methylbutanal transport (mitochondrial), no gene assigned.
- 2 H+ [cytosol] + CTP [cytosol] + CMP [mitochondria] => 2 H+ [mitochondria] + CMP [cytosol] + CTP [mitochondria]. CTP/CMP antiport, no gene assigned.
- Isoamyl alcohol [cytosol] <=> Isoamyl alcohol [mitochondria]. isoamyl alcohol transport (mitochondrial), no gene assigned.
- Isobutyl alcohol [cytosol] <=> Isobutyl alcohol [mitochondria]. isobutyl alcohol transport (mitochondrial), no gene assigned.
- Indole-3-ethanol [cytosol] <=> Indole-3-ethanol [mitochondria]. Tryptophol transport (mitochondrial), no gene assigned.
- Isopentenyl diphosphate [cytosol] <=> Isopentenyl diphosphate [mitochondria]. Isopentenyl diphosphate transport, mitochondrial, no gene assigned.
- Phenylacetaldehyde [cytosol] <=> Phenylacetaldehyde [mitochondria]. Phenylacetaldehyde transport (mitochondrial), no gene assigned.
- All trans Pentaprenyl diphosphate [cytosol] <=> All trans Pentaprenyl diphosphate [mitochondria]. all-trans-Pentaprenyl diphosphate transport, mitochondrial, no gene assigned.
- L-Glutamate [cytosol] <=> L-Glutamate [mitochondria]. Glutamate transport (uniporter), mitochondrial, no gene assigned.
- Thiamine diphosphate [cytosol] => Thiamine diphosphate [mitochondria]. Thiamine diphosphate transport, mitochondria, no gene assigned.
- 10-Formyltetrahydrofolate [cytosol] <=> 10-Formyltetrahydrofolate [mitochondria]. 10-Formyltetrahydrofolate mitochondrial transport via diffusion, no gene assigned.
- 5-Methyltetrahydrofolate [cytosol] <=> 5-Methyltetrahydrofolate [mitochondria]. 5-Methyltetrahydrofolate mitochondrial transport via diffusion, no gene assigned.
- L-Glutamine [cytosol] <=> L-Glutamine [mitochondria]. L-glutamine transport via electroneutral transporter, no gene assigned.
- Glycine [cytosol] <=> Glycine [mitochondria]. glycine passive transport to mitochondria, no gene assigned.
- Propionate [cytosol] <=> Propionate [mitochondria]. Propionate transport, diffusion, no gene assigned.
- Tetrahydrofolate [cytosol] <=> Tetrahydrofolate [mitochondria]. 5,6,7,8-Tetrahydrofolate transport, diffusion, mitochondrial, no gene assigned.
- L-Valine [cytosol] <=> L-Valine [mitochondria]. Valine reversible mitochondrial transport, no gene assigned.
- Oxidized glutathione [cytosol] <=> Oxidized glutathione [mitochondria]. Glutathione disulfide Mitochondrial permease, no gene assigned.
- Hydrogen sulfide [mitochondria] <=> Hydrogen sulfide [cytosol]. h2s transport (diffusion), no gene assigned.
- Nicotinamide [cytosol] <=> Nicotinamide [mitochondria]. Nicotinamine Mitochondrial permease, no gene assigned.
- O-Acetyl-L-homoserine [cytosol] <=> O-Acetyl-L-homoserine [mitochondria]. O-acetyl-L-homoserine mitochondrial permease, no gene assigned.
- L-Homoserine [mitochondria] <=> L-Homoserine [cytosol]. L-homoserine mitochondrial permease, no gene assigned.
- Orotate [cytosol] <=> Orotate [mitochondria]. orotate mitochondrial permease, no gene assigned.
- L-Methionine [cytosol] <=> L-Methionine [mitochondria]. L-methionine mitochondrial permease, no gene assigned.
- L-Tyrosine [cytosol] <=> L-Tyrosine [mitochondria]. L-tyrosine transport, no gene assigned.
- L-Cysteine [cytosol] <=> L-Cysteine [mitochondria]. L-cysteine mitochondrial permease, no gene assigned.
- Sulfur [cytosol] <=> Sulfur [mitochondria]. sulfur diffusion, no gene assigned.
- 1-Pyrroline-5-carboxylate [mitochondria] <=> 1-Pyrroline-5-carboxylate [cytosol]. 1-Pyrroline-5-carboxylate transport into mitochondria, no gene assigned.
- 4-Methyl-2-oxopentanoate [cytosol] <=> 4-Methyl-2-oxopentanoate [mitochondria]. 4-Methyl-2-oxopentanoate transport into mitochondria, no gene assigned.
- 5,10-Methenyltetrahydrofolate [cytosol] <=> 5,10-Methenyltetrahydrofolate [mitochondria]. 5,10-methenyltetrahydrofolate mitochondrial permease, no gene assigned.
- Reduced glutathione [mitochondria] <=> Reduced glutathione [cytosol]. Glutathione transport into mitochondria, no gene assigned.
- O-Acetyl-L-serine [cytosol] <=> O-Acetyl-L-serine [mitochondria]. O-acetyl-L-serine mitochondrial permease, no gene assigned.
- N-Acetylornithine [cytosol] <=> N-Acetylornithine [mitochondria]. N2-acetyl-L-ornithine mitochondrial permease, no gene assigned.
- Acetoacetate [cytosol] <=> Acetoacetate [mitochondria]. acetoacetate mitochondrial membrane diffusion, no gene assigned.
- NAD+ [cytosol] <=> NAD+ [mitochondria]. Mitochondrial NAD+ transporter, involved in the transport of NAD+ into the mitochondria, no gene assigned.
- Fe2+ [cytosol] <=> Fe2+ [mitochondria]. Fe2 transport into mitochondria via diffusion, no gene assigned.
- (S)-Dihydroorotate [cytosol] <=> (S)-Dihydroorotate [mitochondria]. dihydroorotate mitochondrial permease, no gene assigned.
- L-Threonine [cytosol] <=> L-Threonine [mitochondria]. L-threonine mitochondrial permease, no gene assigned.
- 2-(alpha-Hydroxyethyl)thiamine diphosphate [cytosol] <=> 2-(alpha-Hydroxyethyl)thiamine diphosphate [mitochondria]. Mitochondrial membrane transporter, no gene assigned.
- (S)-Methylmalonate semialdehyde [cytosol] <=> (S)-Methylmalonate semialdehyde [mitochondria]. (S)-Methylmalonate semialdehyde transport to the mitochondria, no gene assigned.
- Acetyl-CoA [mitochondria] <=> Acetyl-CoA [cytosol]. Acetyl-CoA mitochondrial permease, no gene assigned.
- (S)-2-Acetolactate [mitochondria] <=> (S)-2-Acetolactate [cytosol]. 2-acetolactate mitochondrial permease, no gene assigned.
- Carbamoyl phosphate [cytosol] <=> Carbamoyl phosphate [mitochondria]. carbamoyl phosphate mitochondrial permease, no gene assigned.
- Coproporphyrinogen III [cytosol] <=> Coproporphyrinogen III [mitochondria]. coproporphyrinogen III mitochondrial permease, no gene assigned.
- Homocitrate [cytosol] <=> Homocitrate [mitochondria]. Homocitrate transport into mitochondria, no gene assigned.
- L-Lactaldehyde [cytosol] <=> L-Lactaldehyde [mitochondria]. lactaldehyd mitochondrial permease, no gene assigned.
- L-Kynurenine [cytosol] <=> L-Kynurenine [mitochondria]. L-kynurenine mitochondrial permease, no gene assigned.
- L-Serine [cytosol] <=> L-Serine [mitochondria]. L-Serine mitochondrial permease, no gene assigned.
- trasn,trans,cis-Geranylgeranyl diphosphate [cytosol] <=> trasn,trans,cis-Geranylgeranyl diphosphate [mitochondria]. trans,trans,cis-Geranylgeranyl diphosphate transport into mitochondria, no gene assigned.
- (R)-2,3-Dihydroxy-3-methylpentanoate [mitochondria] <=> (R)-2,3-Dihydroxy-3-methylpentanoate [cytosol]. (R)-2,3-Dihydroxy-3-methylpentanoate mitochondrial transport, no gene assigned.
- 7,8-Dihydrofolate [cytosol] <=> 7,8-Dihydrofolate [mitochondria]. dihydrofolate reversible mitochondrial transport, no gene assigned.
- L-Proline [cytosol] <=> L-Proline [mitochondria]. L-proline transport, mitochondrial, no gene assigned.
- all-trans-Hexaprenyl diphosphate [cytosol] <=> all-trans-Hexaprenyl diphosphate [mitochondria]. all-trans-Hexaprenyl diphosphate Mitochondrial permease, no gene assigned.
- acyl carrier protein [mitochondria] <=> acyl carrier protein [cytosol]. Acyl carrier protein transport, mitochondrial, no gene assigned.
- 2-Dehydropantoate [cytosol] <=> 2-Dehydropantoate [mitochondria]. 2-Dehydropantoate mitochondrial transport, no gene assigned.
- 3-Carboxy-3-hydroxy-4-methylpentanoate [cytosol] <=> 3-Carboxy-3-hydroxy-4-methylpentanoate [mitochondria]. 2-Isopropylmalate transport, diffusion, mitochondrial, no gene assigned.
- 3-Methyl-2-oxobutanoate [cytosol] <=> 3-Methyl-2-oxobutanoate [mitochondria]. 3-methyl-2-oxobutanoate transport, diffusion, mitochondrial, no gene assigned.
- (S)-3-Methyl-2-oxopentanoate [cytosol] <=> (S)-3-Methyl-2-oxopentanoate [mitochondria]. 3-Methyl-2-oxopentanoate transport, diffusion, mitochondrial, no gene assigned.
- 4-Hydroxybenzoate [cytosol] <=> 4-Hydroxybenzoate [mitochondria]. 4-Hydroxybenzoate mitochondrial transport, no gene assigned.
- 5-Aminolevulinate [cytosol] <=> 5-Aminolevulinate [mitochondria]. 5-Aminolevulinate mitochondrial transport, no gene assigned.
- Acetaldehyde [mitochondria] <=> Acetaldehyde [cytosol]. acetaldehyde mitochondrial diffusion, no gene assigned.
- Acetate [cytosol] <=> Acetate [mitochondria]. acetate transport, mitochondrial, no gene assigned.
- S-Adenosyl-L-homocysteine [cytosol] <=> S-Adenosyl-L-homocysteine [mitochondria]. S-adenosyl-L-homocysteine reversible transport, mitochondrial, no gene assigned.
- S-Adenosyl-L-methionine [cytosol] <=> S-Adenosyl-L-methionine [mitochondria]. S-Adenosyl-L-methionine reversible transport, mitochondrial, no gene assigned.
- CO2 [cytosol] <=> CO2 [mitochondria]. CO2 transport (diffusion), mitochondrial, no gene assigned.
- Dihydroxyacetone phosphate [mitochondria] <=> Dihydroxyacetone phosphate [cytosol]. dihydroxyacetone phosphate transport, mitochondrial, no gene assigned.
- Ethanol [cytosol] <=> Ethanol [mitochondria]. ethanol transport to mitochondria (diffusion), no gene assigned.
- FAD [cytosol] + FMN [mitochondria] <=> FMN [cytosol] + FAD [mitochondria]. FAD/FMN antiport, no gene assigned.
- Glycerol 3-phosphate [cytosol] <=> Glycerol 3-phosphate [mitochondria]. glycerol-3-phosphate shuttle, no gene assigned.
- H2O [cytosol] <=> H2O [mitochondria]. H2O transport, mitochondrial, no gene assigned.
- Hydroxymethylglutaryl-CoA [cytosol] <=> Hydroxymethylglutaryl-CoA [mitochondria]. Hydroxymethylglutaryl-CoA reversible mitochondrial transport, no gene assigned.
- Ammonium [cytosol] <=> Ammonium [mitochondria]. NH3 mitochondrial transport, no gene assigned.
- Oxygen [cytosol] <=> Oxygen [mitochondria]. O2 transport (diffusion), no gene assigned.
- H+ [cytosol] + Oxaloacetate [cytosol] <=> H+ [mitochondria] + Oxaloacetate [mitochondria]. oxaloacetate transport, mitochondrial, no gene assigned.
- H+ [cytosol] + Ornithine [mitochondria] <=> H+ [mitochondria] + Ornithine [cytosol]. ornithine mitochondrial transport via proton antiport, no gene assigned.
- Protoporphyrinogen IX [cytosol] <=> Protoporphyrinogen IX [mitochondria]. protoporphyrinogen IX mitochondrial transport, no gene assigned.
- H+ [cytosol] + GTP [cytosol] + GDP [mitochondria] <=> H+ [mitochondria] + GDP [cytosol] + GTP [mitochondria]. GTP/GDP translocase, mitochondrial (electroneutral), no gene assigned.
- 2-Oxobutanoate [cytosol] <=> 2-Oxobutanoate [mitochondria]. 2obut transporter (mitochondrial), no gene assigned.
- L-Alanine [mitochondria] <=> L-Alanine [cytosol]. Alanine transport from mitochondia to cytoplasm, no gene assigned.
- 2-Phenylethanol [mitochondria] <=> 2-Phenylethanol [cytosol]. 2-phenylethanol reversible transport, mitochondrial, no gene assigned.
- phosphatidylserine, yeast-specific [cytosol] <=> phosphatidylserine, yeast-specific [mitochondria]. phosphatidylserine mitochondrial  transport, yeast-specific, no gene assigned.
- CoA [cytosol] => CoA [mitochondria]. CoA transporter (mitochondrial), irreversible, no gene assigned.
- phosphatidylethanolamine, yeast-specific [cytosol] <=> phosphatidylethanolamine, yeast-specific [mitochondria]. phosphatidylethanolamine mitochondrial transport, yeast-specific, no gene assigned.
- 2 H+ [cytosol] + UTP [cytosol] + UMP [mitochondria] <=> 2 H+ [mitochondria] + UMP [cytosol] + UTP [mitochondria]. UTP/UMP antiport, no gene assigned.
- L-Isoleucine [mitochondria] <=> L-Isoleucine [cytosol]. Isoleucine transport from mitochondria to cytosol, no gene assigned.
- Phosphate [cytosol] + hydroxide ion [mitochondria] <=> Phosphate [mitochondria] + hydroxide ion [cytosol]. phosphate transport via hydroxide ion symport, mitochondrial, no gene assigned.
- H+ [cytosol] + L-Aspartate [cytosol] <=> H+ [mitochondria] + L-Aspartate [mitochondria]. aspartate mitochondrial transport via proton symport, no gene assigned.
- L-Glutamate [cytosol] + L-Aspartate [mitochondria] => L-Glutamate [mitochondria] + L-Aspartate [cytosol]. Aspartate-glutamate transporter, no gene assigned.